AGORA2 Salmonella enterica subsp enterica serovar 4512i str CVM23701: Squalene and cholesterol synthesis
Organism: Salmonella enterica subsp enterica serovar 4512i str CVM23701
4 reactions and 7 genes.

- (R)-5-Diphosphomevalonate + ATP -> ADP + CO2 + Isopentenyl diphosphate + phosphate in the cytosol. Diphosphomevalonate Decarboxylase, Cytosol, encoded by WP_000137623.1.
- Isopentenyl diphosphate <-> Dimethylallyl diphosphate in the cytosol. Isopentenyl-Diphosphate D-Isomerase (EC 5.3.3.2), encoded by SE451236_RS21470 or WP_000133994.1.
- Farnesyl diphosphate <-> alpha-Farnesene + Diphosphate in the cytosol. (2E,6E)-farnesyl-diphosphate diphosphate-lyase(alpha-farnesene-forming), encoded by WP_000918456.1 or SE451236_RS18290.
- ATP + (R)-mevalonate -> (R)-5-phosphonatomevalonate(3-) + ADP + H+ in the cytosol. Mevalonate Kinase (ATP) Cytosol, encoded by SE451236_RS00555 or WP_001219277.1.

Genes: WP_000137623.1, WP_000918456.1, SE451236_RS18290, SE451236_RS21470, WP_000133994.1, SE451236_RS00555, WP_001219277.1